Transport, Peroxisomal in Homo sapiens
Subsystem of iHBEC (MSBIDynamics/HMPV-Host-VBOF), a genome-scale metabolic model of Homo sapiens. It holds 51 reactions and 1 gene.
The model file names no subsystems; reactions are grouped by the subsystem or pathway that their identifiers have in BiGG, VMH, KEGG or MetaCyc, so a group may be only a fragment of its pathway.

1. Acetoacetate transport via diffusion, glyoxysome (ACACtx)
   Acetoacetate [cytosol] <-> Acetoacetate [peroxisome/glyoxysome]

2. Acetaldehyde transport via diffusion, glyoxysome (ACALDtx)
   Acetaldehyde [peroxisome/glyoxysome] <-> Acetaldehyde [cytosol]

3. ADP transporter, peroxisomal (ADPtx)
   ADP [cytosol] <-> ADP [peroxisome/glyoxysome]

4. AMP transporter, peroxisome (AMPtp)
   AMP [cytosol] <-> AMP [peroxisome/glyoxysome]

5. ATP transporter, peroxisomal (ATPtx)
   ATP [cytosol] <-> ATP [peroxisome/glyoxysome]

6. Fatty acid intracellular transport (ARACHDCOAtx)
   C20:4-CoA [cytosol] <-> C20:4-CoA [peroxisome/glyoxysome]

7. Fatty acid intracellular transport (C226COAtx)
   Cervonyl coenzyme A [cytosol] <-> Cervonyl coenzyme A [peroxisome/glyoxysome]

8. CO2 peroxisomal transport (CO2tp)
   CO2 [cytosol] <-> CO2 [peroxisome/glyoxysome]

9. Coenzyme A transport, peroxisomal (COAtp)
   CoA [cytosol] <-> CoA [peroxisome/glyoxysome]

10. Carnitine-propcarnitine carrier, peroxisomal (CRNCAR3tp)
   L-Carnitine [cytosol] + Propionyl-carnitine [peroxisome/glyoxysome] -> L-Carnitine [peroxisome/glyoxysome] + Propionyl-carnitine [cytosol]

11. Carnitine acetylcarnitine carrier  peroxisomal (CRNCARtp)
   O Acetylcarnitine [peroxisome/glyoxysome] + L-Carnitine [cytosol] -> O Acetylcarnitine [cytosol] + L-Carnitine [peroxisome/glyoxysome]
   Genes: CRAT

12. Bile acid intracellular transport (DGCHOLtx)
   Chenodeoxyglycocholate [peroxisome/glyoxysome] <-> Chenodeoxyglycocholate [cytosol]

13. Lipid, flip-flop intracellular transport (DHCHOLESTANATEtm)
   3alpha,7alpha-Dihydroxy-5beta-cholestanate [mitochondria] <-> 3alpha,7alpha-Dihydroxy-5beta-cholestanate [peroxisome/glyoxysome]

14. Ethanol transport via diffusion, glyoxysome (ETOHtx)
   Ethanol [cytosol] <-> Ethanol [peroxisome/glyoxysome]

15. FADH2 transport, glyoxysome (FADH2tx)
   FADH2 [cytosol] <-> FADH2 [peroxisome/glyoxysome]

16. FAD transport by free diffusion, glyoxysome (FADtx)
   FAD [cytosol] <-> FAD [peroxisome/glyoxysome]

17. Lipid, flip-flop intracellular transport (FRDPtr)
   Farnesyl diphosphate [peroxisome/glyoxysome] <-> Farnesyl diphosphate [endoplasmic reticulum]

18. Bile acid intracellular transport (GCHOLAtx)
   Glycocholate [peroxisome/glyoxysome] <-> Glycocholate [cytosol]

19. Bile acid intracellular transport (GDCHOLAtx)
   Glycochenodeoxycholate [peroxisome/glyoxysome] <-> Glycochenodeoxycholate [cytosol]

20. Glycine passive transport to peroxisome (GLYtp)
   Glycine [cytosol] <-> Glycine [peroxisome/glyoxysome]

21. Glyoxylate transport  peroxisomal (GLXtp)
   Glyoxylate [cytosol] <-> Glyoxylate [peroxisome/glyoxysome]

22. Glycolate transport, glyoxysome (GLYCLTtp)
   Glycolate [cytosol] -> Glycolate [peroxisome/glyoxysome]

23. Fatty acid intracellular transport (HEXCCOAtx)
   Hexacosanoyl CoA n C260CoA [cytosol] <-> Hexacosanoyl CoA n C260CoA [peroxisome/glyoxysome]

24. Hydroxymethylglutaryl-CoA reversible peroxisomal transport (HMGCOAtx)
   Hydroxymethylglutaryl CoA [cytosol] <-> Hydroxymethylglutaryl CoA [peroxisome/glyoxysome]

25. Hdd2coa intracellular transport (HDD2COAtx)
   Trans-Hexadec-2-enoyl-CoA [cytosol] <-> Trans-Hexadec-2-enoyl-CoA [peroxisome/glyoxysome]

26. Hypoxanthine diffusion in peroxisome (HXANtx)
   Hypoxanthine [cytosol] -> Hypoxanthine [peroxisome/glyoxysome]

27. H transporter, peroxisome (Htx)
   H+ [cytosol] <-> H+ [peroxisome/glyoxysome]

28. L-lysine transport, peroxisomal (irreversible) (LYStip)
   L-Lysine [cytosol] -> L-Lysine [peroxisome/glyoxysome]

29. NADPH transport, glyoxysome (NADPHtxu)
   NADPH [cytosol] -> NADPH [peroxisome/glyoxysome]

30. NADP transport, glyoxysome (NADPtxu)
   NADP+ [peroxisome/glyoxysome] -> NADP+ [cytosol]

31. Sodium transport via diffusion (perioxisome) (NAtx)
   Sodium [cytosol] <-> Sodium [peroxisome/glyoxysome]

32. Ammonia peroxisomal transport (NH4tp)
   Ammonium [cytosol] <-> Ammonium [peroxisome/glyoxysome]

33. Fatty acid intracellular transport (NRVNCCOAtx)
   Nervonyl coenzyme A [cytosol] <-> Nervonyl coenzyme A [peroxisome/glyoxysome]

34. Fatty acid intracellular transport (LGNCCOAtx)
   Lignocericyl coenzyme A [cytosol] <-> Lignocericyl coenzyme A [peroxisome/glyoxysome]

35. Superoxide anion transport via diffusion (peroxisome) (O2Stx)
   Superoxide anion [cytosol] <-> Superoxide anion [peroxisome/glyoxysome]

36. Fatty acid intracellular transport (OCCOAtx)
   Octanoyl-CoA (n-C8:0CoA) [cytosol] <-> Octanoyl-CoA (n-C8:0CoA) [peroxisome/glyoxysome]

37. Fatty acid intracellular transport (ODECOAtx)
   Octadecenoyl-CoA (n-C18:1CoA) [cytosol] <-> Octadecenoyl-CoA (n-C18:1CoA) [peroxisome/glyoxysome]

38. Oxalate transport out of peroxisome (OXAtp)
   Oxalate [peroxisome/glyoxysome] -> Oxalate [cytosol]

39. Diphosphate transporter, peroxisome (PPItx)
   Diphosphate [cytosol] <-> Diphosphate [peroxisome/glyoxysome]

40. Pristcoa peroxisomal transport (PRISTCOAtx)
   Pristanoyl-CoA; 2,6,10,14-tetramethylpentadecanoyl-CoA [peroxisome/glyoxysome] <-> Pristanoyl-CoA; 2,6,10,14-tetramethylpentadecanoyl-CoA [cytosol]

41. Prist peroxisomal transport (PRISTtx)
   Pristanic acid [peroxisome/glyoxysome] <-> Pristanic acid [cytosol]

42. 2,3,4,5-Tetrahydropyridine-2-carboxylate transport, peroxisomal (THP2Ctp)
   2,3,4,5-Tetrahydropyridine-2-carboxylate [cytosol] <-> 2,3,4,5-Tetrahydropyridine-2-carboxylate [peroxisome/glyoxysome]

43. Bile acid intracellular transport (TCHOLAtx)
   Taurocholic acid [peroxisome/glyoxysome] <-> Taurocholic acid [cytosol]

44. Bile acid intracellular transport (TDCHOLAtx)
   Taurochenodeoxycholate [peroxisome/glyoxysome] <-> Taurochenodeoxycholate [cytosol]

45. Fatty acid intracellular transport (TETHEX3COAtx)
   Tetracosahexaenoyl coenzyme A [cytosol] <-> Tetracosahexaenoyl coenzyme A [peroxisome/glyoxysome]

46. Fatty acid intracellular transport (TETPENT3COAtx)
   Tetracosapentaenoyl coenzyme A, n-3 [cytosol] <-> Tetracosapentaenoyl coenzyme A, n-3 [peroxisome/glyoxysome]

47. Fatty acid intracellular transport (TETPENT6COAtx)
   Tetracosapentaenoyl coenzyme A, n-6 [cytosol] <-> Tetracosapentaenoyl coenzyme A, n-6 [peroxisome/glyoxysome]

48. Fatty acid intracellular transport (TETTET6COAtx)
   Tetracosatetraenoyl coenzyme A [cytosol] <-> Tetracosatetraenoyl coenzyme A [peroxisome/glyoxysome]

49. Lipid, flip-flop intracellular transport (THCHOLSTOICtm)
   3alpha,7alpha,12alpha-Trihydroxy-5beta-cholestanoate [mitochondria] <-> 3alpha,7alpha,12alpha-Trihydroxy-5beta-cholestanoate [peroxisome/glyoxysome]

50. Urate export from peroxisome (URATEtx)
   Urate [peroxisome/glyoxysome] -> Urate [cytosol]

51. Xanthine diffusion in peroxisome (XANtx)
   Xanthine [cytosol] -> Xanthine [peroxisome/glyoxysome]